Beta oxidation of unsaturated fatty acids (n-7) (mitochondrial) in Homo sapiens
Subsystem of blankName (saracardoso/Metabolic_Models), a genome-scale metabolic model of Homo sapiens. It holds 17 reactions and 14 genes.

1. MAR03240, EC 1.3.8.7, 1.3.8.8, 1.3.8.9, 1.3.99.-
   (13Z)-eicosenoyl-CoA + FAD → FADH2 + trans,cis-2,13-eicosadienoyl-CoA  (mitochondria)
   Genes: ACADVL or ACADL or ACADM or ACAD9

2. MAR03241, EC 4.2.1.17
   H2O + trans,cis-2,13-eicosadienoyl-CoA → 3(S)-hydroxy-13-cis-eicosenoyl-CoA  (mitochondria)
   Genes: HADHA and EHHADH and ECHS1

3. MAR03242, EC 1.1.1.35, 1.1.1.211
   3(S)-hydroxy-13-cis-eicosenoyl-CoA + NAD+ → 3-oxo-13-cis-eicosenoyl-CoA + H+ + NADH  (mitochondria)
   Genes: HSD17B10 and HADHA and HADH

4. MAR03243, EC 2.3.1.16, 1.1.1.211
   3-oxo-13-cis-eicosenoyl-CoA + CoA → acetyl-CoA + cis-vaccenoyl-CoA  (mitochondria)
   Genes: HADHA and HADHB and ACAA2

5. MAR03244, EC 1.3.8.7, 1.3.8.8, 1.3.8.9, 1.3.99.-
   cis-vaccenoyl-CoA + FAD → FADH2 + trans,cis-octadeca-2,11-dienoyl-CoA  (mitochondria)
   Genes: ACADVL or ACADL or ACADM or ACAD9

6. MAR03245, EC 4.2.1.17
   H2O + trans,cis-octadeca-2,11-dienoyl-CoA → (S)-3-hydroxy-11-cis-octadecenoyl-CoA  (mitochondria)
   Genes: HADHA and EHHADH and ECHS1

7. MAR03246, EC 1.1.1.35, 1.1.1.211
   (S)-3-hydroxy-11-cis-octadecenoyl-CoA + NAD+ → 3-oxo-11-cis-octadecenoyl-CoA + H+ + NADH  (mitochondria)
   Genes: HSD17B10 and HADHA and HADH

8. MAR03247, EC 2.3.1.16, 1.1.1.211
   3-oxo-11-cis-octadecenoyl-CoA + CoA → acetyl-CoA + palmitoleoyl-CoA  (mitochondria)
   Genes: HADHA and HADHB and ACAA2

9. MAR03250, EC 1.3.8.7, 1.3.8.8, 1.3.8.9, 1.3.99.-
   FAD + palmitoleoyl-CoA → FADH2 + trans,cis-hexadeca-2,9-dienoyl-CoA  (mitochondria)
   Genes: ACADVL or ACADL or ACADM or ACAD9
   Evidence: PMID 1047780, 8973539, 11135616

10. MAR03252, EC 4.2.1.17
   H2O + trans,cis-hexadeca-2,9-dienoyl-CoA → (S)-3-hydroxypalmitoleoyl-CoA  (mitochondria)
   Genes: HADHA and EHHADH and ECHS1
   Evidence: PMID 9920399, 10407780, 9568246, 7923814

11. MAR03254, EC 1.1.1.35, 1.1.1.211
   (S)-3-hydroxypalmitoleoyl-CoA + NAD+ → 3-oxopalmitoleoyl-CoA + H+ + NADH  (mitochondria)
   Genes: HSD17B10 and HADHA and HADH
   Evidence: PMID 7923814, 8319713, 11427448, 9920399

12. MAR03256, EC 2.3.1.16, 1.1.1.211
   3-oxopalmitoleoyl-CoA + CoA → (7Z)-tetradecenoyl-CoA + acetyl-CoA  (mitochondria)
   Genes: HADHA and HADHB and ACAA2
   Evidence: PMID 7923814, 9920399, 9568246

13. MAR03258, EC 1.3.8.7, 1.3.8.8, 1.3.8.9, 1.3.99.-
   (7Z)-tetradecenoyl-CoA + FAD → FADH2 + trans,cis-myristo-2,7-dienoyl-CoA  (mitochondria)
   Genes: ACADVL or ACADL or ACADM or ACAD9
   Evidence: PMID 1047780, 8973539, 11135616

14. MAR03260, EC 4.2.1.17
   H2O + trans,cis-myristo-2,7-dienoyl-CoA → cis-(3S)-hydroxytetradec-7-enoyl-CoA  (mitochondria)
   Genes: HADHA and EHHADH and ECHS1
   Evidence: PMID 9568246, 7923814, 9920399, 10407780

15. MAR03262, EC 1.1.1.35, 1.1.1.211
   cis-(3S)-hydroxytetradec-7-enoyl-CoA + NAD+ → 3-oxomyrist-7-enoyl-CoA + H+ + NADH  (mitochondria)
   Genes: HSD17B10 and HADHA and HADH
   Evidence: PMID 8319713, 11427448, 9920399, 7923814

16. MAR03264, EC 2.3.1.16, 1.1.1.211
   3-oxomyrist-7-enoyl-CoA + CoA → (5Z)-dodecenoyl-CoA + acetyl-CoA  (mitochondria)
   Genes: HADHA and HADHB and ACAA2
   Evidence: PMID 9920399, 9568246, 7923814

17. MAR03272, EC 5.3.3.8, 5.3.3.-
   (2E)-dodecenoyl-CoA ⇌ (5Z)-dodecenoyl-CoA  (mitochondria)
   Genes: ECH1 or ECI1 or ECI2
   Evidence: PMID 8486162